Lactobacillus salivarius strain KLA003 (Tjmoutinho/Lactobacillus): genome-scale metabolic model of Ligilactobacillus salivarius
File 1624.83.xml in the GitHub repository Tjmoutinho/Lactobacillus.

The model has 1025 reactions, 1102 metabolites and 501 genes. Metabolites by compartment: cytosol 1014, extracellular 88.
The model file names no subsystems; reactions are grouped by the subsystem or pathway that their identifiers have in BiGG, VMH, KEGG or MetaCyc, so a group may be only a fragment of its pathway.

Subsystems (reactions, genes):
- Reactions with no subsystem: 279, 205
- Transport: 95, 67
- Exchange and demand reactions: 89, 0
- Purine metabolism: 44, 34
- Pyrimidine metabolism: 39, 35
- Glycolysis / Gluconeogenesis: 22, 28
- Glycine, serine and threonine metabolism: 18, 22
- Fatty acid biosynthesis: 18, 5
- Amino sugar and nucleotide sugar metabolism: 17, 20
- Arginine and proline metabolism: 16, 17
- Porphyrin and chlorophyll metabolism: 16, 2
- Galactose metabolism: 13, 15
- Pentose phosphate pathway: 13, 17
- Cysteine and methionine metabolism: 12, 12
- Ubiquinone and other terpenoid-quinone biosynthesis: 12, 6
- Pantothenate and CoA biosynthesis: 11, 6
- Alanine, aspartate and glutamate metabolism: 11, 15
- Glycerophospholipid metabolism: 10, 9
- Fructose and mannose metabolism: 10, 12
- One carbon pool by folate: 10, 6
- Propanoate metabolism: 8, 10
- Primary bile acid biosynthesis: 8, 4
- Pyruvate metabolism: 8, 12
- Terpenoid backbone biosynthesis: 8, 8
- Nicotinate and nicotinamide metabolism: 8, 7
- Peptidoglycan biosynthesis: 7, 4
- Streptomycin biosynthesis: 7, 8
- Fatty acid elongation: 7, 1
- Lysine biosynthesis: 7, 4
- Vitamin B6 metabolism: 7, 5
- Folate biosynthesis: 7, 3
- Pentose and glucuronate interconversions: 7, 10
- Naphthalene degradation: 7, 4
- Starch and sucrose metabolism: 6, 6
- Anthocyanin biosynthesis: 6, 1
- Thiamine metabolism: 6, 5
- Geraniol degradation: 5, 3
- Glyoxylate and dicarboxylate metabolism: 5, 4
- Glutathione metabolism: 4, 5
- Phenylalanine metabolism: 4, 4
- Glycerolipid metabolism: 4, 6
- Atrazine degradation: 4, 3
- Valine, leucine and isoleucine degradation: 4, 2
- Retinol metabolism: 4, 4
- Histidine metabolism: 4, 4
- Methane metabolism: 3, 5
- alpha-Linolenic acid metabolism: 3, 1
- Taurine and hypotaurine metabolism: 3, 6
- Fatty Acid Degradation: 3, 4
- Steroid biosynthesis: 3, 1
- Carbon fixation in photosynthetic organisms: 3, 4
- D-Alanine metabolism: 3, 3
- Phenylalanine, tyrosine and tryptophan biosynthesis: 3, 3
- Drug metabolism - cytochrome P450: 3, 3
- Tryptophan metabolism: 3, 2
- D-Glutamine and D-glutamate metabolism: 3, 3
- Sphingolipid metabolism: 2, 1
- Benzoate degradation: 2, 2
- Limonene and pinene degradation: 2, 1
- glycerol-3-phosphate to cytochrome bo oxidase electron transfer: 2, 1
- beta-Alanine metabolism: 2, 3
- Ascorbate and aldarate metabolism: 2, 2
- Inositol phosphate metabolism: 2, 1
- Riboflavin metabolism: 2, 1
- Aminobenzoate degradation: 2, 2
- Ether lipid metabolism: 2, 1
- superpathway of chorismate metabolism: 2, 1
- Polycyclic aromatic hydrocarbon degradation: 2, 1
- Lysine degradation: 2, 1
- Chloroalkane and chloroalkene degradation: 2, 3
- Carotenoid biosynthesis: 2, 4
- Glycosphingolipid biosynthesis - ganglio series: 2, 2
- Drug metabolism - other enzymes: 2, 2
- Tyrosine metabolism: 2, 5
- glycine betaine biosynthesis IV (from glycine): 2, 0
- S-adenosyl-L-methionine cycle I: 1, 1
- (aminomethyl)phosphonate degradation: 1, 1
- Phosphonate and phosphinate metabolism: 1, 1
- pyruvate fermentation to opines: 1, 1
- L-proline biosynthesis II (from arginine): 1, 3
- poly(ribitol phosphate) wall teichoic acid biosynthesis I (B. subtilis): 1, 1
- fructan biosynthesis: 1, 1
- glycerol degradation I: 1, 3
- citrate lyase activation: 1, 1
- Butirosin and neomycin biosynthesis: 1, 1
- Clavulanic acid biosynthesis: 1, 2
- acetyl-CoA fermentation to butanoate II: 1, 1
- Synthesis and degradation of ketone bodies: 1, 1
- Lipoic acid metabolism: 1, 1
- succinoglycan biosynthesis: 1, 1
- Flavone and flavonol biosynthesis: 1, 1
- Butanoate metabolism: 1, 1
- rubber biosynthesis: 1, 1
- Nitrogen metabolism: 1, 1
- sophoraflavanone G biosynthesis: 1, 1
- galactitol degradation: 1, 2
- glycerol degradation V: 1, 3
- heterolactic fermentation: 1, 1
- ATP biosynthesis: 1, 5
- Citrate cycle (TCA cycle): 1, 1
- Lipopolysaccharide biosynthesis: 1, 1
- superpathway of methylglyoxal degradation: 1, 2
- aerobic respiration I (cytochrome c): 1, 3
- lactose degradation II: 1, 1
- Toluene degradation: 1, 1
- Penicillin and cephalosporin biosynthesis: 1, 1
- Cyanoamino acid metabolism: 1, 1
- Selenocompound metabolism: 1, 1
- Metabolism of xenobiotics by cytochrome P450: 1, 3
- L-methionine salvage from L-homocysteine: 1, 1
- L-lysine biosynthesis V: 1, 1
- Styrene degradation: 1, 1
- C5-Branched dibasic acid metabolism: 1, 1
- sedoheptulose bisphosphate bypass: 1, 3
- Polyketide sugar unit biosynthesis: 1, 2
- pentose phosphate pathway (oxidative branch) I: 1, 1
- 2'-deoxymugineic acid phytosiderophore biosynthesis: 1, 1
- superpathway of pentose and pentitol degradation: 1, 1
- superpathway of ergosterol biosynthesis I: 1, 0
- L-leucine degradation I: 1, 0
- L-isoleucine degradation I: 1, 0
- enterobacterial common antigen biosynthesis: 1, 0

Biomass reaction GramPositiveBiomass auto biomass: 41.2914 ATP + 0.00793966 NAD + 0.00793966 NADP + 0.00793966 CoA + 0.00793966 FAD + 0.00793966 Pyridoxal phosphate + 0.00793966 S-Adenosyl-L-methionine + 0.261005 L-Glutamate + 0.00793966 Heme + 0.00793966 Mn2+ + 0.409331 Glycine + 0.00793966 Zn2+ + 0.267561 L-Alanine + 0.0424026 GTP + 0.323695 L-Lysine + 0.148326 L-Aspartate + 0.00793966 GSH + 0.00793966 Sulfate + 0.193398 L-Arginine + 0.0261242 CTP + 0.261005 L-Glutamine + 0.216753 L-Serine + 0.00793966 TPP + 0.00793966 Cu2+ + 0.113498 L-Methionine + 0.0282247 UTP + 0.00793966 Ca2+ + 0.0544956 L-Tryptophan + 0.176189 L-Phenylalanine + 41.257 H+ + 0.11104 L-Tyrosine + 0.056954 L-Cysteine + 0.00793966 Tetrahydrofolate + 0.00793966 Cl- + 0.34746 L-Leucine + 0.0180514 dATP + 0.00793966 Putrescine + 0.0819482 L-Histidine + 0.161028 L-Proline + 0.148326 L-Asparagine + 0.00793966 Co2+ + 0.307716 L-Valine + 0.186842 L-Threonine + 0.00793966 Calomide + 0.00793966 10-Formyltetrahydrofolate + 0.00793966 K+ + 0.00793966 Riboflavin + 0.00882679 dGTP + 0.00793966 Mg + 0.00793966 Spermidine + 0.270429 L-Isoleucine + 0.00793966 5-Methyltetrahydrofolate + 0.00882679 dCTP + 0.0180514 TTP + 0.00793966 Siroheme + 0.00180606 Bactoprenyl diphosphate + 0.00793966 Fe2+ + 0.00793966 fe3 + 0.00180606 tcam + 0.00793966 ACP + 0.00793966 2-Demethylmenaquinone 8 + 0.00793966 Menaquinone 8 + 0.00858713 phosphatidylethanolamine dioctadecanoyl + 0.00858713 Phosphatidylglycerol dioctadecanoyl + 0.00793966 Ubiquinone-8 + 0.00180606 Peptidoglycan polymer (n subunits) + 0.00180606 glycerol teichoic acid (n=45), linked, unsubstituted + 0.00180606 glycerol teichoic acid (n=45), linked, D-ala substituted + 0.00180606 glycerol teichoic acid (n=45), linked, glucose substituted + 0.00858713 Diisoheptadecanoylphosphatidylethanolamine + 0.00858713 Dianteisoheptadecanoylphosphatidylethanolamine + 0.00858713 Diisoheptadecanoylphosphatidylglycerol + 0.00858713 Dianteisoheptadecanoylphosphatidylglycerol + 0.00180606 Stearoyllipoteichoic acid (n=24), linked, unsubstituted + 0.00180606 Isoheptadecanoyllipoteichoic acid (n=24), linked, unsubstituted + 0.00180606 Anteisoheptadecanoyllipoteichoic acid (n=24), linked, unsubstituted + 0.00180606 Stearoyllipoteichoic acid (n=24), linked, glucose substituted + 0.00180606 Isoheptadecanoyllipoteichoic acid (n=24), linked, glucose substituted + 0.00180606 Anteisoheptadecanoyllipoteichoic acid (n=24), linked, glucose substituted + 0.00180606 Stearoyllipoteichoic acid (n=24), linked, N-acetyl-D-glucosamine + 0.00180606 Isoheptadecanoyllipoteichoic acid (n=24), linked, N-acetyl-D-glucosamine + 0.00180606 Anteisoheptadecanoyllipoteichoic acid (n=24), linked, N-acetyl-D-glucosamine + 0.00180606 Stearoyllipoteichoic acid (n=24), linked, D-alanine substituted + 0.00180606 Isoheptadecanoyllipoteichoic acid (n=24), linked, D-alanine substituted + 0.00180606 Anteisoheptadecanoyllipoteichoic acid (n=24), linked, D-alanine substituted + 0.00858713 Stearoylcardiolipin (B. subtilis) + 0.00858713 Isoheptadecanoylcardiolipin (B. subtilis) + 0.00858713 Anteisoheptadecanoylcardiolipin (B. subtilis) + Protein biosynthesis + DNA replication + RNA transcription => 45.354 H2O + 41.257 ADP + 41.2491 Phosphate + 0.184903 PPi + 0.00793966 Dimethylbenzimidazole + 0.00793966 Cobinamide + Biomass + 0.00793966 apo-ACP + 0.00722423 Peptidoglycan polymer (n-1 subunits)